Organism: Rattus norvegicus
Category: Metabolic

Summary
A triglyceride (TG, triacylglycerol, TAG, or triacylglyceride) is an ester derived from glycerol and three fatty acids. Triglycerides are the main constituents of body fat in humans and other animals, as well as vegetable fat. They are also present in the blood to enable the bidirectional transference of adipose fat and blood glucose from the liver, and are a major component of human skin oils (Wikipedia). De novo biosynthesis of triglycerides is also known as the phosphatidic acid pathway, and it is mainly associated with the liver and adipose tissue. All membrane-localized enzymes are coloured dark green in the image. First, dihydroxyacetone phosphate (or glycerone phosphate) from glycolysis is used by the cytosolic enzyme glycerol-3-phosphate dehydrogenase [NAD(+)] to synthesize sn-glycerol 3-phosphate. Second, the mitochondrial outer membrane enzyme glycerol-3-phosphate acyltransferase esterifies an acyl-group to the sn-1 position of sn-glycerol 3-phosphate to form 1-acyl-sn-glycerol 3-phosphate (lysophosphatidic acid or LPA). The next three steps are localized to the endoplasmic reticulum membrane. The enzyme 1-acyl-sn-glycerol-3-phosphate acyltransferase converts LPA into phosphatidic acid (1,2-diacyl-sn-glycerol 3-phosphate) by esterifying an acyl-group to the sn-2 position of the glycerol backbone. Next, magnesium-dependent phosphatidate phosphatase catalyzes the conversion of phosphatidic acid into diacylglycerol. Last, the enzyme diacylglycerol O-acyltransferase synthesizes triacylglycerol from diacylglycerol and a fatty acyl-CoA.

Steps
1. NADH + Dihydroxyacetone phosphate + Hydrogen Ion => NAD + Glycerol 3-phosphate; catalyst: Glycerol-3-phosphate dehydrogenase [NAD(+)], cytoplasmic (Gpd1l)
2. Decanoyl-CoA + Glycerol 3-phosphate => Coenzyme A + LPA(10:0/0:0); catalyst: Glycerol-3-phosphate acyltransferase 2, mitochondrial (Gpat2)
3. Transport: LPA(10:0/0:0) [Mitochondrial Outer Membrane] => LPA(10:0/0:0) [Endoplasmic Reticulum Membrane]
4. LPA(10:0/0:0) + Octanoyl-CoA => Coenzyme A + PA(10:0/8:0); catalyst: 1-acylglycerol-3-phosphate O-acyltransferase 1
5. Water + PA(10:0/8:0) => DG(10:0/8:0/0:0) + Phosphate; catalyst: Lipin 2
6. DG(10:0/8:0/0:0) + Isodocosanoyl-CoA => Coenzyme A + TG(10:0/8:0/i-22:0); catalyst: Diacylglycerol O-acyltransferase (Dgat1)

Linked pathways
Glycolysis via Dihydroxyacetone phosphate

Proteins
Glycerol-3-phosphate dehydrogenase [NAD(+)] (Gpd1l, D3ZAP9); Glycerol-3-phosphate acyltransferase 2, mitochondrial (Gpat2, D3ZI76); 1-acylglycerol-3-phosphate O-acyltransferase 1; Lipin 2; Diacylglycerol O-acyltransferase 1 (Dgat1, Q9ERM3)

Metabolites
Coenzyme A; DG(10:0/8:0/0:0); Decanoyl-CoA; Dihydroxyacetone phosphate; Glycerol 3-phosphate; Hydrogen Ion; Isodocosanoyl-CoA; LPA(10:0/0:0); NAD; NADH; Octanoyl-CoA; PA(10:0/8:0); Phosphate; TG(10:0/8:0/i-22:0); Water

Pathway: De Novo Triacylglycerol Biosynthesis TG(10:0/8:0/i-22:0) (SMP0105063, PW106104)